# De Novo Triacylglycerol Biosynthesis TG(18:0/14:0/18:4(6Z,9Z,12Z,15Z)) (SMP0018258, PW019133)

Organism: Homo sapiens
Category: Metabolic

## Summary
A triglyceride (TG, triacylglycerol, TAG, or triacylglyceride) is an ester derived from glycerol and three fatty acids. Triglycerides are the main constituents of body fat in humans and other animals, as well as vegetable fat. They are also present in the blood to enable the bidirectional transference of adipose fat and blood glucose from the liver, and are a major component of human skin oils. (Wikipedia) De novo biosynthesis of triglycerides is also known as the phosphatidic acid pathway, and it is mainly associated with the liver and adipose tissue. All membrane-localized enzymes are coloured dark green in the image. First, dihydroxyacetone phosphate (or glycerone phosphate) from glycolysis is used by the cytosolic enzyme glycerol-3-phosphate dehydrogenase [NAD(+)] to synthesize sn-glycerol 3-phosphate. Second, the mitochondrial outer membrane enzyme glycerol-3-phosphate acyltransferase esterifies an acyl-group to the sn-1 position of sn-glycerol 3-phosphate to form 1-acyl-sn-glycerol 3-phosphate (lysophosphatidic acid or LPA). The next three steps are localized to the endoplasmic reticulum membrane. The enzyme 1-acyl-sn-glycerol-3-phosphate acyltransferase converts LPA into phosphatidic acid (1,2-diacyl-sn-glycerol 3-phosphate) by esterifying an acyl-group to the sn-2 position of the glycerol backbone. Next, magnesium-dependent phosphatidate phosphatase catalyzes the conversion of phosphatidic acid into diacylglycerol. Last, the enzyme diacylglycerol O-acyltransferase synthesizes triacylglycerol from diacylglycerol and a fatty acyl-CoA.

## Reactions
1. NADH + Dihydroxyacetone phosphate + Hydrogen Ion => NAD + Glycerol 3-phosphate; catalyst: Glycerol-3-phosphate dehydrogenase [NAD(+)], cytoplasmic (GPD1)
2. Stearoyl-CoA + Glycerol 3-phosphate => Coenzyme A + LPA(18:0/0:0); catalyst: Glycerol-3-phosphate acyltransferase 1, mitochondrial (GPAM)
3. LPA(18:0/0:0) + Tetradecanoyl-CoA => Coenzyme A + PA(18:0/14:0); catalyst: 1-acyl-sn-glycerol-3-phosphate acyltransferase alpha (AGPAT1)
4. Water + PA(18:0/14:0) => DG(18:0/14:0/0:0) + Phosphate; catalyst: Phosphatidate phosphatase LPIN1 (LPIN1)
5. DG(18:0/14:0/0:0) + Stearidonoyl-CoA => Coenzyme A + TG(18:0/14:0/18:4(6Z,9Z,12Z,15Z)); catalyst: Diacylglycerol O-acyltransferase 1 (DGAT1)

## Linked pathways
Glycolysis via Dihydroxyacetone phosphate

## Proteins
Glycerol-3-phosphate acyltransferase 1, mitochondrial (GPAM, Q9HCL2); Glycerol-3-phosphate dehydrogenase [NAD(+)], cytoplasmic (GPD1, P21695); 1-acyl-sn-glycerol-3-phosphate acyltransferase alpha (AGPAT1, Q99943); Diacylglycerol O-acyltransferase 1 (DGAT1, O75907); Phosphatidate phosphatase LPIN1 (LPIN1, Q14693)

## Metabolites
Coenzyme A; DG(18:0/14:0/0:0); Dihydroxyacetone phosphate; Glycerol 3-phosphate; Hydrogen Ion; LPA(18:0/0:0); NAD; NADH; PA(18:0/14:0); Phosphate; Stearidonoyl-CoA; Stearoyl-CoA; TG(18:0/14:0/18:4(6Z,9Z,12Z,15Z)); Tetradecanoyl-CoA; Water

## References
PMID 18238778, PMID 21873652, PMID 16214399, PMID 8944226, PMID 24549054, PMID 7772607, PMID 14702039, PMID 17974005